AGORA2 Enterococcus faecalis ERV72: Vitamin B12 metabolism
Organism: Enterococcus faecalis ERV72
12 reactions and 2 genes.

reaction | equation | compartment | EC | gene rule | PMID
adenosylcobinamide amidohydrolase | adenosyl-cobyric acid + 1-Aminopropan-2-ol ⇌ Adenosyl cobinamide + Water | cytosol | 3.5.1.90 | WP_002382131.1 | -
Adenosyl cobinamide kinase | Adenosyl cobinamide + ATP → Adenosyl cobinamide phosphate + ADP + proton | cytosol | 2.7.1.156 | - | -
Adenosyl cobinamide phosphate guanyltransferase | Adenosyl cobinamide phosphate + GTP + proton → Adenosine-GDP-cobinamide + Diphosphate | cytosol | 2.7.1.156 | - | -
Adenosylcobalamin 5-phosphate synthase | Adenosine-GDP-cobinamide + N1-(alpha-D-ribosyl)-5,6-dimethylbenzimidazole → Adenosylcobalamin + GMP + proton | cytosol | 3.1.3.73 | - | -
Cobinamide adenyltransferase | ATP + Cobinamide + proton ⇌ Adenosyl cobinamide + triphosphate(5-) | cytosol | 2.5.1.17 | - | -
Oxygen Independent coproporphyrinogen-III oxidase | 2 S-Adenosyl-L-methionine + Coproporphyrinogen III → 2 Carbon dioxide + 2 5-Deoxyadenosine + 2 L-methionine + Protoporphyrinogen IX | cytosol | 1.3.99.22 | - | -
protoporphyrinogen oxidase (anaerobic) | 3 Fumarate + Protoporphyrinogen IX → Protoporphyrin + 3 Succinate | cytosol | 1.3.3.4 | - | -
cob(I)yrinic acid a,c-diamide adenosyltransferase | ATP + Cob(I)yrinate a,c diamide + proton → Adenosyl cobyrinate diamide + triphosphate(5-) | cytosol | 2.5.1.17 | 1134796.3.1370_31.peg | -
alpha-ribazole 5-phosphate phosphatase | N1-(5-Phospho-alpha-D-ribosyl)-5,6-dimethylbenzimidazole + Water → hydrogenphosphate + N1-(alpha-D-ribosyl)-5,6-dimethylbenzimidazole | cytosol | 3.1.3.- | - | -
uroporphyrinogen methyltransferase | 2 S-Adenosyl-L-methionine + Uroporphyrinogen III → 2 S-Adenosyl-L-homocysteine + dihydrosirohydrochlorin + proton | cytosol | 2.1.1.107 | - | -
sirohydrochlorin dehydrogenase (NAD) | dihydrosirohydrochlorin + Nicotinamide adenine dinucleotide → proton + Nicotinamide adenine dinucleotide - reduced + sirohydrochlorin | cytosol | 1.3.1.76, 2.1.1.107 | - | -
sirohydrochlorin ferrochelatase | Fe2+ + sirohydrochlorin → 3 proton + Siroheme | cytosol | 2.1.1.107, 1.3.1.76, 4.99.1.4 | - | -